One subsystem of AGORA2 Escherichia coli EC1863, a genome-scale metabolic model of Escherichia coli EC1863, version 2.01: 11 reactions and 10 genes.

1. 1-Phosphatidyl-1D-Myo-Inositol-3, 4-Bisphosphate 4-Phosphohydrolase, EC 3.1.3.66
   Water + 1-phosphatidyl-1D-myo-inositol 3,4-bisphosphate(5-) => 1-phosphatidyl-1D-myo-inositol 3-phosphate(3-) + hydrogenphosphate  (cytosol)
   Genes: ECEC1863_RS02100

2. Inositol-1, 4, 5-Trisphosphate 3-Kinase
   ATP + 1D-myo-inositol 1,4,5-trisphosphate(6-) => ADP + proton + 1D-myo-inositol 1,3,4,5-tetrakisphosphate(8-)  (cytosol)
   Genes: ECEC1863_RS20915 or WP_000570541.1

3. Inositol-1, 3, 4, 5-Trisphosphate 5-Phosphatase
   Water + 1D-myo-inositol 1,3,4,5-tetrakisphosphate(8-) => 1D-myo-inositol 1,3,4-trisphosphate(6-) + hydrogenphosphate  (cytosol)
   Genes: WP_000589487.1

4. Inositol-1, 4, 5-Trisphosphate 5-Phosphatase
   Water + 1D-myo-inositol 1,4,5-trisphosphate(6-) => (1R,2R,3R,4R,5R,6S)-2,3,5,6-tetrahydroxy-4-(phosphonatooxy)cyclohexyl phosphate + hydrogenphosphate  (cytosol)
   Genes: WP_000589487.1

5. Myo-Inositol 1-Phosphatase, EC 3.1.3.25
   Water + 1D-myo-inositol 1-phosphate(2-) => myo-inositol + hydrogenphosphate  (cytosol)
   Genes: ECEC1863_RS10620

6. Inositol-3, 4-Bisphosphate 4-Phosphatase, EC 3.1.3.66
   Water + 1D-myo-Inositol 3,4-bisphosphate => 1D-myo-inositol 3-phosphate(2-) + hydrogenphosphate  (cytosol)
   Genes: ECEC1863_RS02100

7. Myo-Inositol 3-Phosphatase, EC 3.1.3.25
   Water + 1D-myo-inositol 3-phosphate(2-) => myo-inositol + hydrogenphosphate  (cytosol)
   Genes: ECEC1863_RS10620

8. Myo-Inositol 4-Phosphatase, EC 3.1.3.25
   Water + 1D-myo-inositol 4-phosphate(2-) => myo-inositol + hydrogenphosphate  (cytosol)
   Genes: ECEC1863_RS10620

9. myo-Inositol-hexakisphosphate 6-phosphohydrolase
   Water + myo-inositol hexakisphosphate(12-) <=> myo-inositol 1,3,4,5,6-pentakisphosphate(10-) + hydrogenphosphate  (cytosol)
   Genes: ECEC1863_RS01365 or WP_001132955.1

10. Phosphatidylinositol-3,4,5-trisphosphate 3-phosphohydrolase
   Water + 1-phosphatidyl-1D-myo-inositol 3,4,5-trisphosphate(7-) <=> phosphatidylinositol 4,5-bisphosphate + hydrogenphosphate  (cytosol)
   Genes: WP_000491488.1

11. ATP:1-phosphatidyl-1D-myo-inositol-4-phosphate 5-phosphotransferase
   ATP + 1-phosphatidyl-1D-myo-inositol 4-phosphate(3-) <=> ADP + proton + phosphatidylinositol 4,5-bisphosphate  (cytosol)
   Genes: WP_000193393.1 or WP_000818618.1

Subsystem: Inositol phosphate metabolism